Transport, extracellular in Staphylococcus epidermidis NIHLM070 (part 2 of 2)
Subsystem of AGORA2 Staphylococcus epidermidis NIHLM070, a genome-scale metabolic model of Staphylococcus epidermidis NIHLM070, version 2.01. It holds 165 reactions and 113 genes.

81. Glycerol Transport via Channel
   Glycerol [cytosol] <=> Glycerol [extracellular space]
   Genes: Staphylococcus_epidermidis_NIHLM070__.RAST.CDS.409

82. Glycyl-L-glutamine transport via ABC system
   ATP [cytosol] + Glycyl-L-glutamine [extracellular space] + Water [cytosol] => ADP [cytosol] + Glycyl-L-glutamine [cytosol] + proton [cytosol] + hydrogenphosphate [cytosol]
   Genes: Staphylococcus_epidermidis_NIHLM070__.RAST.CDS.1958 or Staphylococcus_epidermidis_NIHLM070__.RAST.CDS.1960 or Staphylococcus_epidermidis_NIHLM070__.RAST.CDS.1959 or Staphylococcus_epidermidis_NIHLM070__.RAST.CDS.1754 or Staphylococcus_epidermidis_NIHLM070__.RAST.CDS.1957

83. Glycyl-L-glutamate transport via ABC system
   ATP [cytosol] + Glycyl-L-glutamate [extracellular space] + Water [cytosol] => ADP [cytosol] + Glycyl-L-glutamate [cytosol] + proton [cytosol] + hydrogenphosphate [cytosol]
   Genes: Staphylococcus_epidermidis_NIHLM070__.RAST.CDS.1958 or Staphylococcus_epidermidis_NIHLM070__.RAST.CDS.1960 or Staphylococcus_epidermidis_NIHLM070__.RAST.CDS.1959 or Staphylococcus_epidermidis_NIHLM070__.RAST.CDS.1754 or Staphylococcus_epidermidis_NIHLM070__.RAST.CDS.1957

84. Transport of Glycylleucine by the Apical Pept1 Amino Acid Transporters
   Glycylleucine [extracellular space] + proton [extracellular space] => Glycylleucine [cytosol] + proton [cytosol]
   Genes: Staphylococcus_epidermidis_NIHLM070__.RAST.CDS.1958 or Staphylococcus_epidermidis_NIHLM070__.RAST.CDS.1960 or Staphylococcus_epidermidis_NIHLM070__.RAST.CDS.1959 or Staphylococcus_epidermidis_NIHLM070__.RAST.CDS.1754 or Staphylococcus_epidermidis_NIHLM070__.RAST.CDS.1957

85. Glycyl-L-methionine transport via ABC system
   ATP [cytosol] + Glycyl-L-methionine [extracellular space] + Water [cytosol] => ADP [cytosol] + Glycyl-L-methionine [cytosol] + proton [cytosol] + hydrogenphosphate [cytosol]
   Genes: Staphylococcus_epidermidis_NIHLM070__.RAST.CDS.1958 or Staphylococcus_epidermidis_NIHLM070__.RAST.CDS.1960 or Staphylococcus_epidermidis_NIHLM070__.RAST.CDS.1959 or Staphylococcus_epidermidis_NIHLM070__.RAST.CDS.1754 or Staphylococcus_epidermidis_NIHLM070__.RAST.CDS.1957

86. Glycyl-L-phenylalanine transport via ABC system
   ATP [cytosol] + Glycylphenylalanine [extracellular space] + Water [cytosol] => ADP [cytosol] + Glycylphenylalanine [cytosol] + proton [cytosol] + hydrogenphosphate [cytosol]
   Genes: Staphylococcus_epidermidis_NIHLM070__.RAST.CDS.1958 or Staphylococcus_epidermidis_NIHLM070__.RAST.CDS.1960 or Staphylococcus_epidermidis_NIHLM070__.RAST.CDS.1959 or Staphylococcus_epidermidis_NIHLM070__.RAST.CDS.1754 or Staphylococcus_epidermidis_NIHLM070__.RAST.CDS.1957

87. Glycyl-L-proline transport via ABC system
   ATP [cytosol] + Glycylproline [extracellular space] + Water [cytosol] => ADP [cytosol] + Glycylproline [cytosol] + proton [cytosol] + hydrogenphosphate [cytosol]
   Genes: Staphylococcus_epidermidis_NIHLM070__.RAST.CDS.1958 or Staphylococcus_epidermidis_NIHLM070__.RAST.CDS.1960 or Staphylococcus_epidermidis_NIHLM070__.RAST.CDS.1959 or Staphylococcus_epidermidis_NIHLM070__.RAST.CDS.1754 or Staphylococcus_epidermidis_NIHLM070__.RAST.CDS.1957

88. Glycyl-L-tyrosine transport via ABC system
   ATP [cytosol] + Glycyl-L-tyrosine [extracellular space] + Water [cytosol] => ADP [cytosol] + Glycyl-L-tyrosine [cytosol] + proton [cytosol] + hydrogenphosphate [cytosol]
   Genes: Staphylococcus_epidermidis_NIHLM070__.RAST.CDS.1958 or Staphylococcus_epidermidis_NIHLM070__.RAST.CDS.1960 or Staphylococcus_epidermidis_NIHLM070__.RAST.CDS.1959 or Staphylococcus_epidermidis_NIHLM070__.RAST.CDS.1754 or Staphylococcus_epidermidis_NIHLM070__.RAST.CDS.1957

89. Glycine Reversible Transport via Proton Symport
   Glycine [extracellular space] + proton [extracellular space] <=> Glycine [cytosol] + proton [cytosol]
   Genes: Staphylococcus_epidermidis_NIHLM070__.RAST.CDS.94 or Staphylococcus_epidermidis_NIHLM070__.RAST.CDS.990 or Staphylococcus_epidermidis_NIHLM070__.RAST.CDS.1203

90. guanine transport in via proton symport
   Guanine [extracellular space] + proton [extracellular space] => Guanine [cytosol] + proton [cytosol]

91. H2O Transport via Diffusion
   Water [extracellular space] <=> Water [cytosol]

92. Heme transport via ABC system, EC 3.6.3.41
   ATP [cytosol] + Water [cytosol] + Protoheme [extracellular space] => ADP [cytosol] + proton [cytosol] + Protoheme [cytosol] + hydrogenphosphate [cytosol]
   Genes: Staphylococcus_epidermidis_NIHLM070__.RAST.CDS.1311 and Staphylococcus_epidermidis_NIHLM070__.RAST.CDS.1313 and Staphylococcus_epidermidis_NIHLM070__.RAST.CDS.1312

93. Mercury (Hg+2) ABC transporter
   ATP [cytosol] + Water [cytosol] + Hg2+ [cytosol] => ADP [cytosol] + proton [cytosol] + Hg2+ [extracellular space] + hydrogenphosphate [cytosol]
   Genes: Staphylococcus_epidermidis_NIHLM070__.RAST.CDS.34 or Staphylococcus_epidermidis_NIHLM070__.RAST.CDS.1684

94. L-histidine reversible transport via proton symport
   proton [extracellular space] + L-histidine [extracellular space] <=> proton [cytosol] + L-histidine [cytosol]

95. L-isoleucine reversible transport via proton symport
   proton [extracellular space] + L-isoleucine [extracellular space] <=> proton [cytosol] + L-isoleucine [cytosol]
   Genes: Staphylococcus_epidermidis_NIHLM070__.RAST.CDS.2218 or Staphylococcus_epidermidis_NIHLM070__.RAST.CDS.1763 or Staphylococcus_epidermidis_NIHLM070__.RAST.CDS.705

96. Indole-3-pyruvate decarboxylase, EC 4.1.1.43, 4.1.1.74
   proton + Indolepyruvate <=> Carbon dioxide + indol-3-ylacetaldehyde  (cytosol)
   Genes: Staphylococcus_epidermidis_NIHLM070__.RAST.CDS.176

97. Inosine Transport in via Proton Symport, Reversible
   proton [extracellular space] + Inosine [extracellular space] <=> proton [cytosol] + Inosine [cytosol]
   Genes: Staphylococcus_epidermidis_NIHLM070__.RAST.CDS.2359

98. Lactose transport via PEP:Pyr PTS, EC 2.8.3.1
   Lactose [extracellular space] + Phosphoenolpyruvate [cytosol] => Lactose 6-phosphate [cytosol] + Pyruvate [cytosol]
   Genes: Staphylococcus_epidermidis_NIHLM070__.RAST.CDS.1327 or Staphylococcus_epidermidis_NIHLM070__.RAST.CDS.1328 or Staphylococcus_epidermidis_NIHLM070__.RAST.CDS.1327

99. L-leucine reversible transport via proton symport
   proton [extracellular space] + L-leucine [extracellular space] <=> proton [cytosol] + L-leucine [cytosol]
   Genes: Staphylococcus_epidermidis_NIHLM070__.RAST.CDS.2218 or Staphylococcus_epidermidis_NIHLM070__.RAST.CDS.705 or Staphylococcus_epidermidis_NIHLM070__.RAST.CDS.1763

100. L-Lactate Reversible Transport via Proton Symport
   proton [extracellular space] + L-lactate [extracellular space] <=> proton [cytosol] + L-lactate [cytosol]
   Genes: Staphylococcus_epidermidis_NIHLM070__.RAST.CDS.1260

101. na1[c]/malate symporter
   L-malate [extracellular space] + Sodium [extracellular space] <=> L-malate [cytosol] + Sodium [cytosol]
   Genes: Staphylococcus_epidermidis_NIHLM070__.RAST.CDS.1801

102. L-malate reversible transport via proton symport
   proton [extracellular space] + L-malate [extracellular space] <=> proton [cytosol] + L-malate [cytosol]
   Genes: Staphylococcus_epidermidis_NIHLM070__.RAST.CDS.1801

103. maltose transport via ABC system, EC 3.6.3.19
   ATP [cytosol] + Water [cytosol] + Maltose [extracellular space] => ADP [cytosol] + proton [cytosol] + Maltose [cytosol] + hydrogenphosphate [cytosol]
   Genes: Staphylococcus_epidermidis_NIHLM070__.RAST.CDS.723

104. maltose transport via PEP:Pyr PTS
   Maltose [extracellular space] + Phosphoenolpyruvate [cytosol] => Maltose 6-phosphate [cytosol] + Pyruvate [cytosol]
   Genes: unknown genes and Staphylococcus_epidermidis_NIHLM070__.RAST.CDS.652

105. Mannose-6-phosphate transport via phosphate antiport
   D-Mannose 6-phosphate [extracellular space] + 2 hydrogenphosphate [cytosol] => D-Mannose 6-phosphate [cytosol] + 2 hydrogenphosphate [extracellular space]
   Genes: Staphylococcus_epidermidis_NIHLM070__.RAST.CDS.1719

106. mannose transport via ABC transporter
   ATP [cytosol] + Water [cytosol] + D-Mannose [extracellular space] => ADP [cytosol] + proton [cytosol] + D-Mannose [cytosol] + hydrogenphosphate [cytosol]

107. D-mannose transport via PEP:Pyr PTS
   D-Mannose [extracellular space] + Phosphoenolpyruvate [cytosol] => D-Mannose 6-phosphate [cytosol] + Pyruvate [cytosol]
   Genes: Staphylococcus_epidermidis_NIHLM070__.RAST.CDS.195 and Staphylococcus_epidermidis_NIHLM070__.RAST.CDS.652 and unknown gene and Staphylococcus_epidermidis_NIHLM070__.RAST.CDS.195 and Staphylococcus_epidermidis_NIHLM070__.RAST.CDS.195

108. L-methionyl-L-alanine transport via ABC system
   ATP [cytosol] + Water [cytosol] + L-methionyl-L-alanine [extracellular space] => ADP [cytosol] + proton [cytosol] + L-methionyl-L-alanine [cytosol] + hydrogenphosphate [cytosol]
   Genes: Staphylococcus_epidermidis_NIHLM070__.RAST.CDS.1958 or Staphylococcus_epidermidis_NIHLM070__.RAST.CDS.1960 or Staphylococcus_epidermidis_NIHLM070__.RAST.CDS.1959 or Staphylococcus_epidermidis_NIHLM070__.RAST.CDS.1754 or Staphylococcus_epidermidis_NIHLM070__.RAST.CDS.1957

109. D-methionine transport via ABC system
   ATP [cytosol] + Water [cytosol] + D-Methionine [extracellular space] => ADP [cytosol] + proton [cytosol] + D-Methionine [cytosol] + hydrogenphosphate [cytosol]
   Genes: (Staphylococcus_epidermidis_NIHLM070__.RAST.CDS.1498 or Staphylococcus_epidermidis_NIHLM070__.RAST.CDS.2041) and unknown gene and (Staphylococcus_epidermidis_NIHLM070__.RAST.CDS.1499 or Staphylococcus_epidermidis_NIHLM070__.RAST.CDS.2042)

110. L-methionine S-oxide transport via ABC system
   ATP [cytosol] + Water [cytosol] + L-Methionine Sulfoxide [extracellular space] => ADP [cytosol] + proton [cytosol] + L-Methionine Sulfoxide [cytosol] + hydrogenphosphate [cytosol]
   Genes: unknown gene and (Staphylococcus_epidermidis_NIHLM070__.RAST.CDS.1498 or Staphylococcus_epidermidis_NIHLM070__.RAST.CDS.2041) and (Staphylococcus_epidermidis_NIHLM070__.RAST.CDS.2042 or Staphylococcus_epidermidis_NIHLM070__.RAST.CDS.1499)

111. L-methionine R-oxide transport via ABC system
   ATP [cytosol] + Water [cytosol] + L-methionine-R-sulfoxide [extracellular space] => ADP [cytosol] + proton [cytosol] + L-methionine-R-sulfoxide [cytosol] + hydrogenphosphate [cytosol]
   Genes: (Staphylococcus_epidermidis_NIHLM070__.RAST.CDS.1498 or Staphylococcus_epidermidis_NIHLM070__.RAST.CDS.2041) and unknown gene and (Staphylococcus_epidermidis_NIHLM070__.RAST.CDS.1499 or Staphylococcus_epidermidis_NIHLM070__.RAST.CDS.2042)

112. L-methionine transport via ABC system
   ATP [cytosol] + Water [cytosol] + L-methionine [extracellular space] => ADP [cytosol] + proton [cytosol] + L-methionine [cytosol] + hydrogenphosphate [cytosol]
   Genes: (Staphylococcus_epidermidis_NIHLM070__.RAST.CDS.2042 or Staphylococcus_epidermidis_NIHLM070__.RAST.CDS.1499) and (Staphylococcus_epidermidis_NIHLM070__.RAST.CDS.1498 or Staphylococcus_epidermidis_NIHLM070__.RAST.CDS.2041) and unknown gene

113. Menaquinone Secretion/ Uptake (Menaquinone 8)
   Menaquinone 8 [cytosol] <=> Menaquinone 8 [extracellular space]

114. mannitol transport via PEP:Pyr PTS
   D-Mannitol [extracellular space] + Phosphoenolpyruvate [cytosol] => D-Mannitol 1-phosphate [cytosol] + Pyruvate [cytosol]
   Genes: unknown genes and Staphylococcus_epidermidis_NIHLM070__.RAST.CDS.652

115. manganese transport via ABC system, EC 3.6.3.35
   ATP [cytosol] + Water [cytosol] + Mn2+ [extracellular space] => ADP [cytosol] + proton [cytosol] + Mn2+ [cytosol] + hydrogenphosphate [cytosol]
   Genes: Staphylococcus_epidermidis_NIHLM070__.RAST.CDS.2234 and Staphylococcus_epidermidis_NIHLM070__.RAST.CDS.2232 and unknown gene and Staphylococcus_epidermidis_NIHLM070__.RAST.CDS.2233

116. manganese transport in via proton symport
   proton [extracellular space] + Mn2+ [extracellular space] => proton [cytosol] + Mn2+ [cytosol]
   Genes: Staphylococcus_epidermidis_NIHLM070__.RAST.CDS.675

117. Menaquinone 7 secretion
   Menaquinone 7 [cytosol] => Menaquinone 7 [extracellular space]

118. Nicotinic acid transport by proton symport reversible
   proton [cytosol] + Nicotinate [cytosol] <=> proton [extracellular space] + Nicotinate [extracellular space]

119. sodium transport out via proton antiport
   proton [extracellular space] + Sodium [cytosol] => proton [cytosol] + Sodium [extracellular space]
   Genes: Staphylococcus_epidermidis_NIHLM070__.RAST.CDS.1141 or (Staphylococcus_epidermidis_NIHLM070__.RAST.CDS.568 or Staphylococcus_epidermidis_NIHLM070__.RAST.CDS.2235) or ((Staphylococcus_epidermidis_NIHLM070__.RAST.CDS.2235 or Staphylococcus_epidermidis_NIHLM070__.RAST.CDS.568) and Staphylococcus_epidermidis_NIHLM070__.RAST.CDS.1419)

120. Transport of Ammonium ion, EC 3.2.1.18
   Ammonium [extracellular space] <=> Ammonium [cytosol]

121. nitrite transport in via proton symport, reversible
   proton [extracellular space] + Nitrite [extracellular space] <=> proton [cytosol] + Nitrite [cytosol]
   Genes: Staphylococcus_epidermidis_NIHLM070__.RAST.CDS.1221

122. O2 transport in via diffusion
   O2 [extracellular space] => O2 [cytosol]

123. Octadecanoate transport via proton symport
   proton [extracellular space] + octadecanoate (n-C18:0) [extracellular space] => proton [cytosol] + octadecanoate (n-C18:0) [cytosol]

124. Oxalate secretion by diffusion
   oxalate(2-) [cytosol] => oxalate(2-) [extracellular space]

125. Lead (Pb+2) ABC transporter
   ATP [cytosol] + Water [cytosol] + Lead [cytosol] => ADP [cytosol] + proton [cytosol] + Lead [extracellular space] + hydrogenphosphate [cytosol]
   Genes: Staphylococcus_epidermidis_NIHLM070__.RAST.CDS.34 or Staphylococcus_epidermidis_NIHLM070__.RAST.CDS.1684

126. L-phenylalanine reversible transport via proton symport
   proton [extracellular space] + L-phenylalanine [extracellular space] <=> proton [cytosol] + L-phenylalanine [cytosol]

127. phosphate transport via ABC system, EC 3.6.3.27
   ATP [cytosol] + Water [cytosol] + hydrogenphosphate [extracellular space] => ADP [cytosol] + proton [cytosol] + 2 hydrogenphosphate [cytosol]
   Genes: Staphylococcus_epidermidis_NIHLM070__.RAST.CDS.550 and Staphylococcus_epidermidis_NIHLM070__.RAST.CDS.552 and Staphylococcus_epidermidis_NIHLM070__.RAST.CDS.553 and Staphylococcus_epidermidis_NIHLM070__.RAST.CDS.551

128. Transport of Orthophosphate, EC 3.2.1.18
   proton [extracellular space] + hydrogenphosphate [extracellular space] <=> proton [cytosol] + hydrogenphosphate [cytosol]
   Genes: Staphylococcus_epidermidis_NIHLM070__.RAST.CDS.2209

129. Pantothenate transport via ECF transporter
   ATP [cytosol] + Water [cytosol] + (R)-Pantothenate [extracellular space] => ADP [cytosol] + proton [cytosol] + hydrogenphosphate [cytosol] + (R)-Pantothenate [cytosol]

130. Diphosphate export via proton symport
   proton [cytosol] + Diphosphate [cytosol] => proton [extracellular space] + Diphosphate [extracellular space]
   Genes: Staphylococcus_epidermidis_NIHLM070__.RAST.CDS.2209

131. proline transporter
   Sodium [extracellular space] + L-proline [extracellular space] <=> Sodium [cytosol] + L-proline [cytosol]
   Genes: Staphylococcus_epidermidis_NIHLM070__.RAST.CDS.1873

132. Putrescine-ABC transport, EC 3.6.3.31
   ATP [cytosol] + Water [cytosol] + Putrescine [extracellular space] => ADP [cytosol] + proton [cytosol] + hydrogenphosphate [cytosol] + Putrescine [cytosol]
   Genes: Staphylococcus_epidermidis_NIHLM070__.RAST.CDS.672 and unknown genes and (Staphylococcus_epidermidis_NIHLM070__.RAST.CDS.669 or Staphylococcus_epidermidis_NIHLM070__.RAST.CDS.668) and Staphylococcus_epidermidis_NIHLM070__.RAST.CDS.671 and unknown gene and Staphylococcus_epidermidis_NIHLM070__.RAST.CDS.670

133. Pyridoxal transport via ECF transporter
   ATP [cytosol] + Water [cytosol] + Pyridoxal [extracellular space] => ADP [cytosol] + proton [cytosol] + hydrogenphosphate [cytosol] + Pyridoxal [cytosol]

134. riboflavin transport in via proton symport reversible
   proton [extracellular space] + Riboflavin [extracellular space] <=> proton [cytosol] + Riboflavin [cytosol]
   Genes: Staphylococcus_epidermidis_NIHLM070__.RAST.CDS.787

135. salicin transport via PEP:Pyr PTS
   Phosphoenolpyruvate [cytosol] + Salicin [extracellular space] => Pyruvate [cytosol] + Salicin 6-phosphate [cytosol]
   Genes: unknown genes and Staphylococcus_epidermidis_NIHLM070__.RAST.CDS.652

136. D sorbitol transport via PEPPyr PTS
   Phosphoenolpyruvate [cytosol] + D-glucitol [extracellular space] => Pyruvate [cytosol] + D-Sorbitol 6-phosphate [cytosol]
   Genes: unknown genes and Staphylococcus_epidermidis_NIHLM070__.RAST.CDS.652 and unknown genes

137. L-serine reversible transport via proton symport
   proton [extracellular space] + L-serine [extracellular space] <=> proton [cytosol] + L-serine [cytosol]
   Genes: Staphylococcus_epidermidis_NIHLM070__.RAST.CDS.1203 or Staphylococcus_epidermidis_NIHLM070__.RAST.CDS.990 or Staphylococcus_epidermidis_NIHLM070__.RAST.CDS.94

138. Siroheme transport via ABC system
   ATP [cytosol] + Water [cytosol] + Siroheme [extracellular space] => ADP [cytosol] + proton [cytosol] + hydrogenphosphate [cytosol] + Siroheme [cytosol]

139. sulfate transport in via proton symport
   proton [extracellular space] + sulfate [extracellular space] <=> proton [cytosol] + sulfate [cytosol]
   Genes: Staphylococcus_epidermidis_NIHLM070__.RAST.CDS.170

140. spermidine transport via ABC system, EC 3.6.3.31
   ATP [cytosol] + Water [cytosol] + Spermidine [extracellular space] => ADP [cytosol] + proton [cytosol] + hydrogenphosphate [cytosol] + Spermidine [cytosol]
   Genes: Staphylococcus_epidermidis_NIHLM070__.RAST.CDS.671 and (Staphylococcus_epidermidis_NIHLM070__.RAST.CDS.668 or Staphylococcus_epidermidis_NIHLM070__.RAST.CDS.669) and Staphylococcus_epidermidis_NIHLM070__.RAST.CDS.670 and unknown gene and Staphylococcus_epidermidis_NIHLM070__.RAST.CDS.672 and unknown genes

141. succinate transport via proton symport
   proton [extracellular space] + Succinate [extracellular space] <=> proton [cytosol] + Succinate [cytosol]

142. sucrose transport via PEP:Pyr PTS, EC 2.7.1.69
   Phosphoenolpyruvate [cytosol] + Sucrose [extracellular space] => Pyruvate [cytosol] + Sucrose 6-phosphate [cytosol]
   Genes: Staphylococcus_epidermidis_NIHLM070__.RAST.CDS.652 and unknown gene and Staphylococcus_epidermidis_NIHLM070__.RAST.CDS.1246 and Staphylococcus_epidermidis_NIHLM070__.RAST.CDS.1246

143. Thymidine Transport in via Proton Symport Reversible
   proton [extracellular space] + Thymidine [extracellular space] <=> proton [cytosol] + Thymidine [cytosol]
   Genes: Staphylococcus_epidermidis_NIHLM070__.RAST.CDS.2359

144. thiamine transport via ABC system
   ATP [cytosol] + Water [cytosol] + Thiamin [extracellular space] => ADP [cytosol] + proton [cytosol] + hydrogenphosphate [cytosol] + Thiamin [cytosol]
   Genes: unknown gene and Staphylococcus_epidermidis_NIHLM070__.RAST.CDS.644 and Staphylococcus_epidermidis_NIHLM070__.RAST.CDS.643

145. L-threonine reversible transport via proton symport
   proton [extracellular space] + L-threonine [extracellular space] <=> proton [cytosol] + L-threonine [cytosol]

146. trehalose transport via PEP:Pyr PTS, EC 2.7.1.69
   Phosphoenolpyruvate [cytosol] + Trehalose [extracellular space] => Pyruvate [cytosol] + alpha,alpha-Trehalose 6-phosphate [cytosol]
   Genes: Staphylococcus_epidermidis_NIHLM070__.RAST.CDS.652 and unknown genes

147. L-tryptophan reversible transport via proton symport
   proton [extracellular space] + L-tryptophan [extracellular space] <=> proton [cytosol] + L-tryptophan [cytosol]

148. Tetradecanoate transport via proton symport
   proton [extracellular space] + tetradecanoate (n-C14:0) [extracellular space] => proton [cytosol] + tetradecanoate (n-C14:0) [cytosol]

149. L-tyrosine reversible transport via proton symport
   proton [extracellular space] + L-tyrosine [extracellular space] <=> proton [cytosol] + L-tyrosine [cytosol]

150. uracil transport in via proton symport
   proton [extracellular space] + uracil [extracellular space] => proton [cytosol] + uracil [cytosol]
   Genes: Staphylococcus_epidermidis_NIHLM070__.RAST.CDS.301

151. Urea Transport via Facilitate Diffusion
   Urea [extracellular space] <=> Urea [cytosol]
   Genes: Staphylococcus_epidermidis_NIHLM070__.RAST.CDS.1404

152. Uridine Transport in via Proton Symport Reversible
   proton [extracellular space] + Uridine [extracellular space] <=> proton [cytosol] + Uridine [cytosol]
   Genes: Staphylococcus_epidermidis_NIHLM070__.RAST.CDS.2359

153. L-valine reversible transport via proton symport
   proton [extracellular space] + L-valine [extracellular space] <=> proton [cytosol] + L-valine [cytosol]
   Genes: Staphylococcus_epidermidis_NIHLM070__.RAST.CDS.2218 or Staphylococcus_epidermidis_NIHLM070__.RAST.CDS.1763 or Staphylococcus_epidermidis_NIHLM070__.RAST.CDS.705

154. xanthine transport in via proton symport
   proton [extracellular space] + Xanthine [extracellular space] => proton [cytosol] + Xanthine [cytosol]
   Genes: Staphylococcus_epidermidis_NIHLM070__.RAST.CDS.1532

155. Major Facilitator (Mfs) Tcdb:2.A.18.6.3
   L-glutamate [extracellular space] + Sodium [extracellular space] => L-glutamate [cytosol] + Sodium [cytosol]
   Genes: Staphylococcus_epidermidis_NIHLM070__.RAST.CDS.1281

156. Y+Lat2 Utilized Transport
   L-arginine [extracellular space] + Ornithine [cytosol] <=> L-arginine [cytosol] + Ornithine [extracellular space]
   Genes: Staphylococcus_epidermidis_NIHLM070__.RAST.CDS.1662 or Staphylococcus_epidermidis_NIHLM070__.RAST.CDS.1775 or Staphylococcus_epidermidis_NIHLM070__.RAST.CDS.181 or Staphylococcus_epidermidis_NIHLM070__.RAST.CDS.1773

157. Major Facilitator(MFS) TCDB:2.A.1.14.6
   Chloride [extracellular space] <=> Chloride [cytosol]

158. Copper transport via ABC system, EC 3.6.3.4
   ATP [cytosol] + Cu2+ [extracellular space] + Water [cytosol] => ADP [cytosol] + Cu2+ [cytosol] + proton [cytosol] + hydrogenphosphate [cytosol]
   Genes: Staphylococcus_epidermidis_NIHLM070__.RAST.CDS.34 or Staphylococcus_epidermidis_NIHLM070__.RAST.CDS.1684 or Staphylococcus_epidermidis_NIHLM070__.RAST.CDS.82

159. Copper export via ATPase, EC 3.6.3, 3.6.3.4
   ATP [cytosol] + Cu2+ [cytosol] + Water [cytosol] => ADP [cytosol] + Cu2+ [extracellular space] + proton [cytosol] + hydrogenphosphate [cytosol]
   Genes: Staphylococcus_epidermidis_NIHLM070__.RAST.CDS.1684 or Staphylococcus_epidermidis_NIHLM070__.RAST.CDS.82 or Staphylococcus_epidermidis_NIHLM070__.RAST.CDS.34

160. L-lysine reversible transport via proton symport
   proton [extracellular space] + L-lysine [extracellular space] <=> proton [cytosol] + L-lysine [cytosol]
   Genes: Staphylococcus_epidermidis_NIHLM070__.RAST.CDS.975

161. L-lysine transport out via proton antiport (cytoplasm to extracellular)
   proton [extracellular space] + L-lysine [cytosol] => proton [cytosol] + L-lysine [extracellular space]
   Genes: Staphylococcus_epidermidis_NIHLM070__.RAST.CDS.603 or Staphylococcus_epidermidis_NIHLM070__.RAST.CDS.604

162. magnesium transport via ABC system, EC 3.6.3.2
   ATP [cytosol] + Water [cytosol] + magnesium [extracellular space] => ADP [cytosol] + proton [cytosol] + magnesium [cytosol] + hydrogenphosphate [cytosol]

163. magnesium transport in/out via permease (no H+)
   magnesium [cytosol] <=> magnesium [extracellular space]
   Genes: Staphylococcus_epidermidis_NIHLM070__.RAST.CDS.1247 or Staphylococcus_epidermidis_NIHLM070__.RAST.CDS.1279

164. D-ribose transport out via ABC system
   ATP [cytosol] + Water [cytosol] + D-ribose [cytosol] => ADP [cytosol] + proton [cytosol] + hydrogenphosphate [cytosol] + D-ribose [extracellular space]
   Genes: Staphylococcus_epidermidis_NIHLM070__.RAST.CDS.50 and unknown genes

165. D-ribose transport via ABC system, EC 3.6.3.17
   ATP [cytosol] + Water [cytosol] + D-ribose [extracellular space] => ADP [cytosol] + proton [cytosol] + hydrogenphosphate [cytosol] + D-ribose [cytosol]
   Genes: (Staphylococcus_epidermidis_NIHLM070__.RAST.CDS.50 and unknown genes or Staphylococcus_epidermidis_NIHLM070__.RAST.CDS.51